One subsystem of Path2Models BMID000000140820, a genome-scale metabolic model of Coxiella burnetii (strain CbuK_Q154): 1 reaction and 2 genes.
The model assigns no subsystems; reactions are grouped by the KEGG pathway of their KEGG reaction, so a group may be only a fragment of its pathway. Arrows are two-way because the pipeline did not curate directions.

reaction | equation | compartment | EC | gene rule | PMID
(1S,2R)-1-C-(indol-3-yl)glycerol 3-phosphate D-glyceraldehyde-3-phosphate-lyase | indole + D-glyceraldehyde 3-phosphate <-> (1S,2R)-1-C-(indol-3-yl)glycerol 3-phosphate(2-) | intracellular | 4.1.2.8, 4.2.1.20 | CbuK_1023 or MetaCyc_GHWU_1021_MONOMER | -

Genes: CbuK_1023, MetaCyc_GHWU_1021_MONOMER

Subsystem: Benzoxazinoid biosynthesis